Path2Models BMID000000142532: Peptidoglycan biosynthesis
Organism: Desulfobacula toluolica (strain DSM 7467 / Tol2)
11 reactions and 8 genes.
The model assigns no subsystems; reactions are grouped by the KEGG pathway of their KEGG reaction, so a group may be only a fragment of its pathway. Arrows are two-way because the pipeline did not curate directions.

reaction | equation | compartment | EC | gene rule | PMID
MNXR5205_i: UDP-N-acetylmuramoyl-L-alanine:D-glutamate ligase(ADP-forming) | H(+) + ADP + phosphate + UDP-N-acetylmuramoyl-L-alanyl-D-glutamate(4-) <-> UDP-N-acetylmuramoyl-L-alaninate(3-) + ATP + D-glutamate | intracellular | 6.3.2.9 | TOL2_C12120 | -
MNXR55986_i: UDP-N-acetylmuramate:L-alanine ligase (ADP-forming) | H(+) + UDP-N-acetylmuramoyl-L-alaninate(3-) + ADP + phosphate <-> ATP + L-alanine zwitterion + UDP-N-acetyl-alpha-D-muramate | intracellular | 6.3.2.8 | TOL2_C12090 | -
MNXR56251_i: UDP-N-acetylmuramate:NADP+ oxidoreductase | H(+) + NADH(2-) + UDP-N-acetyl-3-O-(1-carboxylatovinyl)-alpha-D-glucosamine <-> UDP-N-acetyl-alpha-D-muramate + NAD(+) | intracellular | 1.1.1.158 | TOL2_C12080 | -
MNXR55988_i: UDP-N-acetylmuramate:NADP+ oxidoreductase | H(+) + UDP-N-acetyl-3-O-(1-carboxylatovinyl)-alpha-D-glucosamine + NADPH <-> NADP(+) + UDP-N-acetyl-alpha-D-muramate | intracellular | 1.1.1.158 | TOL2_C12080 | -
MNXR614_i: D-alanine:D-alanine ligase (ADP-forming) | H(+) + D-alanyl-D-alanine + ADP + phosphate <-> 2 D-alanine zwitterion + ATP | intracellular | 6.3.2.4 | TOL2_C09910 | -
MNXR56541_i: undecaprenyl-diphosphate phosphohydrolase | H2O + Undecaprenyl diphosphate <-> H(+) + ditrans,octacis-undecaprenyl phosphate + phosphate | intracellular | 3.6.1.27 | TOL2_C03060 | -
MNXR59903_i: UDPMurAc(oyl-L-Ala-D-gamma-Glu-L-Lys-D-Ala-D-Ala):undecaprenyl-phosphate phospho-N-acetylmuramoyl-pentapeptide-transferase | undecaprenyldiphosphonato-N-acetylmuramoyl-L-alanyl-D-gamma-glutamyl-L-lysyl-D-alanyl-D-alanine + UMP(2-) <-> UDP-N-acetyl-alpha-D-muramoyl-L-alanyl-gamma-D-glutamyl-L-lysyl-D-alanyl-D-alanine + ditrans,octacis-undecaprenyl phosphate | intracellular | 2.7.8.13 | TOL2_C12130 | -
MNXR36199_i: UDP-N-acetylmuramoyl-L-alanyl-gamma-D-glutamyl-meso-2,6-diaminopimeloyl-D-alanyl-D-alanine:undecaprenyl-phosphate phospho-N-acetylmuramoyl-pentapeptide-transferase | UDP-N-acetylmuramoyl-L-alanyl-D-glutamyl-6-carboxy-L-lysyl-D-alanyl-D-alanine + ditrans,octacis-undecaprenyl phosphate <-> N-acetylmuramoyl-L-alanyl-D-glutamyl-meso-2,6-diaminopimelyl-D-alanyl-D-alanine-diphosphoundecaprenol + UMP(2-) | intracellular | 2.7.8.13 | TOL2_C12130 | -
MNXR55985_i: UDP-N-acetyl-D-glucosamine:undecaprenyl-diphospho-N-acetylmuramoyl-L-alanyl-gamma-D-glutamyl-meso-2,6-diaminopimeloyl-D-alanyl-D-alanine 4-beta-N-acetylglucosaminlytransferase | H(+) + N-acetylmuramoyl-L-alanyl-D-glutamyl-meso-2,6-diaminopimelyl-D-alanyl-D-alanine-diphosphoundecaprenyl-N-acetylglucosamine + UDP <-> N-acetylmuramoyl-L-alanyl-D-glutamyl-meso-2,6-diaminopimelyl-D-alanyl-D-alanine-diphosphoundecaprenol + UDP-N-acetyl-alpha-D-glucosamine(2-) | intracellular | 2.4.1.227 | TOL2_C12100 | -
MNXR55980_i: Phosphoenolpyruvate:UDP-N-acetyl-D-glucosamine 1-carboxyvinyl-transferase | UDP-N-acetyl-alpha-D-glucosamine(2-) + phosphoenolpyruvate <-> UDP-N-acetyl-3-O-(1-carboxylatovinyl)-alpha-D-glucosamine + phosphate | intracellular | 2.5.1.7 | TOL2_C24300 | -
MNXR55984_i: UDP-N-acetyl-D-glucosamine:N-acetyl-alpha-D-muramyl(oyl-L-Ala-gamma-D-Glu-L-Lys-D-Ala-D-Ala)-diphosphoundecaprenol 4-beta-N-acetylglucosaminlytransferase | H(+) + undecaprenyldiphosphonato-N-acetyl-(N-acetylglucosaminyl)muramoyl-L-alanyl-gamma-D-glutamyl-L-lysyl-D-alanyl-D-alanine + UDP <-> undecaprenyldiphosphonato-N-acetylmuramoyl-L-alanyl-D-gamma-glutamyl-L-lysyl-D-alanyl-D-alanine + UDP-N-acetyl-alpha-D-glucosamine(2-) | intracellular | 2.4.1.227 | TOL2_C12100 | -